Sphingoglycolipid metabolism in Saccharomyces cerevisiae S288C
Subsystem of The Consensus Genome-Scale Metabolic Model of Yeast (hongzhonglu/digital_cell_course), a genome-scale metabolic model of Saccharomyces cerevisiae S288C. It holds 90 reactions and 5 genes.

- ceramide-1 (C24) [Golgi] + 1-phosphatidyl-1D-myo-inositol (1-16:0, 2-16:1) [Golgi membrane] => inositol-P-ceramide A (C24) [Golgi] + diglyceride (1-16:0, 2-16:1) [Golgi membrane]. IPC synthase (PI (1-16:0, 2-16:1) ceramide-1 (C24)) (EC 2.-.-.-), encoded by KEI1 [YDR367W] and AUR1 [YKL004W]. PMID 18296751, 9092515.
- GDP-alpha-D-mannose + inositol-P-ceramide A (C24) => GDP + H+ + mannosylinositol phosphorylceramide A (C24) in the Golgi. MIPC synthase (EC 2.-.-.-, 2.4.-.-), encoded by (CSG2 [YBR036C] and CSH1 [YBR161W]) or (CSG2 [YBR036C] and SUR1 [YPL057C]). PMID 12954640, 18296751. MetaNetX MNXR126697. model.S(604,597) curated (PR #222)
- ceramide-1 (C24) [Golgi] + 1-phosphatidyl-1D-myo-inositol (1-16:1, 2-16:1) [Golgi membrane] => inositol-P-ceramide A (C24) [Golgi] + diglyceride (1-16:1, 2-16:1) [Golgi membrane]. IPC synthase (PI (1-16:1, 2-16:1) ceramide-1 (C24)) (EC 2.-.-.-), encoded by KEI1 [YDR367W] and AUR1 [YKL004W]. PMID 18296751, 9092515.
- ceramide-1 (C24) [Golgi] + 1-phosphatidyl-1D-myo-inositol (1-18:0, 2-16:1) [Golgi membrane] => inositol-P-ceramide A (C24) [Golgi] + diglyceride (1-18:0, 2-16:1) [Golgi membrane]. IPC synthase (PI (1-18:0, 2-16:1) ceramide-1 (C24)) (EC 2.-.-.-), encoded by KEI1 [YDR367W] and AUR1 [YKL004W]. PMID 18296751, 9092515.
- ceramide-1 (C24) [Golgi] + 1-phosphatidyl-1D-myo-inositol (1-18:1, 2-16:1) [Golgi membrane] => inositol-P-ceramide A (C24) [Golgi] + diglyceride (1-18:1, 2-16:1) [Golgi membrane]. IPC synthase (PI (1-18:1, 2-16:1) ceramide-1 (C24)) (EC 2.-.-.-), encoded by KEI1 [YDR367W] and AUR1 [YKL004W]. PMID 18296751, 9092515.
- ceramide-1 (C24) [Golgi] + 1-phosphatidyl-1D-myo-inositol (1-16:0, 2-18:1) [Golgi membrane] => inositol-P-ceramide A (C24) [Golgi] + diglyceride (1-16:0, 2-18:1) [Golgi membrane]. IPC synthase (PI (1-16:0, 2-18:1) ceramide-1 (C24)) (EC 2.-.-.-), encoded by KEI1 [YDR367W] and AUR1 [YKL004W]. PMID 18296751, 9092515.
- ceramide-1 (C24) [Golgi] + 1-phosphatidyl-1D-myo-inositol (1-16:1, 2-18:1) [Golgi membrane] => inositol-P-ceramide A (C24) [Golgi] + diglyceride (1-16:1, 2-18:1) [Golgi membrane]. IPC synthase (PI (1-16:1, 2-18:1) ceramide-1 (C24)) (EC 2.-.-.-), encoded by KEI1 [YDR367W] and AUR1 [YKL004W]. PMID 18296751, 9092515.
- ceramide-1 (C24) [Golgi] + 1-phosphatidyl-1D-myo-inositol (1-18:0, 2-18:1) [Golgi membrane] => inositol-P-ceramide A (C24) [Golgi] + diglyceride (1-18:0, 2-18:1) [Golgi membrane]. IPC synthase (PI (1-18:0, 2-18:1) ceramide-1 (C24)) (EC 2.-.-.-), encoded by KEI1 [YDR367W] and AUR1 [YKL004W]. PMID 18296751, 9092515.
- ceramide-1 (C24) [Golgi] + 1-phosphatidyl-1D-myo-inositol (1-18:1, 2-18:1) [Golgi membrane] => inositol-P-ceramide A (C24) [Golgi] + diglyceride (1-18:1, 2-18:1) [Golgi membrane]. IPC synthase (PI (1-18:1, 2-18:1) ceramide-1 (C24)) (EC 2.-.-.-), encoded by KEI1 [YDR367W] and AUR1 [YKL004W]. PMID 18296751, 9092515.
- ceramide-1 (C26) [Golgi] + 1-phosphatidyl-1D-myo-inositol (1-16:0, 2-16:1) [Golgi membrane] => inositol-P-ceramide A (C26) [Golgi] + diglyceride (1-16:0, 2-16:1) [Golgi membrane]. IPC synthase (PI (1-16:0, 2-16:1) ceramide-1 (C26)) (EC 2.-.-.-), encoded by KEI1 [YDR367W] and AUR1 [YKL004W]. PMID 18296751, 9092515.
- GDP-alpha-D-mannose + inositol-P-ceramide A (C26) => GDP + H+ + mannosylinositol phosphorylceramide A (C26) in the Golgi. MIPC synthase (EC 2.-.-.-, 2.4.-.-), encoded by (CSG2 [YBR036C] and CSH1 [YBR161W]) or (CSG2 [YBR036C] and SUR1 [YPL057C]). PMID 12954640, 18296751. model.S(604,598) curated (PR #222)
- ceramide-1 (C26) [Golgi] + 1-phosphatidyl-1D-myo-inositol (1-16:1, 2-16:1) [Golgi membrane] => inositol-P-ceramide A (C26) [Golgi] + diglyceride (1-16:1, 2-16:1) [Golgi membrane]. IPC synthase (PI (1-16:1, 2-16:1) ceramide-1 (C26)) (EC 2.-.-.-), encoded by KEI1 [YDR367W] and AUR1 [YKL004W]. PMID 18296751, 9092515.
- ceramide-1 (C26) [Golgi] + 1-phosphatidyl-1D-myo-inositol (1-18:0, 2-16:1) [Golgi membrane] => inositol-P-ceramide A (C26) [Golgi] + diglyceride (1-18:0, 2-16:1) [Golgi membrane]. IPC synthase (PI (1-18:0, 2-16:1) ceramide-1 (C26)) (EC 2.-.-.-), encoded by KEI1 [YDR367W] and AUR1 [YKL004W]. PMID 18296751, 9092515.
- ceramide-1 (C26) [Golgi] + 1-phosphatidyl-1D-myo-inositol (1-18:1, 2-16:1) [Golgi membrane] => inositol-P-ceramide A (C26) [Golgi] + diglyceride (1-18:1, 2-16:1) [Golgi membrane]. IPC synthase (PI (1-18:1, 2-16:1) ceramide-1 (C26)) (EC 2.-.-.-), encoded by KEI1 [YDR367W] and AUR1 [YKL004W]. PMID 18296751, 9092515.
- ceramide-1 (C26) [Golgi] + 1-phosphatidyl-1D-myo-inositol (1-16:0, 2-18:1) [Golgi membrane] => inositol-P-ceramide A (C26) [Golgi] + diglyceride (1-16:0, 2-18:1) [Golgi membrane]. IPC synthase (PI (1-16:0, 2-18:1) ceramide-1 (C26)) (EC 2.-.-.-), encoded by KEI1 [YDR367W] and AUR1 [YKL004W]. PMID 18296751, 9092515.
- ceramide-1 (C26) [Golgi] + 1-phosphatidyl-1D-myo-inositol (1-16:1, 2-18:1) [Golgi membrane] => inositol-P-ceramide A (C26) [Golgi] + diglyceride (1-16:1, 2-18:1) [Golgi membrane]. IPC synthase (PI (1-16:1, 2-18:1) ceramide-1 (C26)) (EC 2.-.-.-), encoded by KEI1 [YDR367W] and AUR1 [YKL004W]. PMID 18296751, 9092515.
- ceramide-1 (C26) [Golgi] + 1-phosphatidyl-1D-myo-inositol (1-18:0, 2-18:1) [Golgi membrane] => inositol-P-ceramide A (C26) [Golgi] + diglyceride (1-18:0, 2-18:1) [Golgi membrane]. IPC synthase (PI (1-18:0, 2-18:1) ceramide-1 (C26)) (EC 2.-.-.-), encoded by KEI1 [YDR367W] and AUR1 [YKL004W]. PMID 18296751, 9092515.
- ceramide-1 (C26) [Golgi] + 1-phosphatidyl-1D-myo-inositol (1-18:1, 2-18:1) [Golgi membrane] => inositol-P-ceramide A (C26) [Golgi] + diglyceride (1-18:1, 2-18:1) [Golgi membrane]. IPC synthase (PI (1-18:1, 2-18:1) ceramide-1 (C26)) (EC 2.-.-.-), encoded by KEI1 [YDR367W] and AUR1 [YKL004W]. PMID 18296751, 9092515.
- ceramide-2' (C24) [Golgi] + 1-phosphatidyl-1D-myo-inositol (1-16:0, 2-16:1) [Golgi membrane] => inositol-P-ceramide B' (C24) [Golgi] + diglyceride (1-16:0, 2-16:1) [Golgi membrane]. IPC synthase (PI (1-16:0, 2-16:1) ceramide-2' (C24)) (EC 2.-.-.-), encoded by KEI1 [YDR367W] and AUR1 [YKL004W]. PMID 18296751, 9092515.
- GDP-alpha-D-mannose + inositol-P-ceramide B' (C24) => GDP + H+ + mannosylinositol phosphorylceramide B' (C24) in the Golgi. MIPC synthase (EC 2.-.-.-, 2.4.-.-), encoded by (CSG2 [YBR036C] and CSH1 [YBR161W]) or (CSG2 [YBR036C] and SUR1 [YPL057C]). PMID 12954640, 18296751. model.S(604,599) curated (PR #222)
- ceramide-2' (C24) [Golgi] + 1-phosphatidyl-1D-myo-inositol (1-16:1, 2-16:1) [Golgi membrane] => inositol-P-ceramide B' (C24) [Golgi] + diglyceride (1-16:1, 2-16:1) [Golgi membrane]. IPC synthase (PI (1-16:1, 2-16:1) ceramide-2' (C24)) (EC 2.-.-.-), encoded by KEI1 [YDR367W] and AUR1 [YKL004W]. PMID 18296751, 9092515.
- ceramide-2' (C24) [Golgi] + 1-phosphatidyl-1D-myo-inositol (1-18:0, 2-16:1) [Golgi membrane] => inositol-P-ceramide B' (C24) [Golgi] + diglyceride (1-18:0, 2-16:1) [Golgi membrane]. IPC synthase (PI (1-18:0, 2-16:1) ceramide-2' (C24)) (EC 2.-.-.-), encoded by KEI1 [YDR367W] and AUR1 [YKL004W]. PMID 18296751, 9092515.
- ceramide-2' (C24) [Golgi] + 1-phosphatidyl-1D-myo-inositol (1-18:1, 2-16:1) [Golgi membrane] => inositol-P-ceramide B' (C24) [Golgi] + diglyceride (1-18:1, 2-16:1) [Golgi membrane]. IPC synthase (PI (1-18:1, 2-16:1) ceramide-2' (C24)) (EC 2.-.-.-), encoded by KEI1 [YDR367W] and AUR1 [YKL004W]. PMID 18296751, 9092515.
- ceramide-2' (C24) [Golgi] + 1-phosphatidyl-1D-myo-inositol (1-16:0, 2-18:1) [Golgi membrane] => inositol-P-ceramide B' (C24) [Golgi] + diglyceride (1-16:0, 2-18:1) [Golgi membrane]. IPC synthase (PI (1-16:0, 2-18:1) ceramide-2' (C24)) (EC 2.-.-.-), encoded by KEI1 [YDR367W] and AUR1 [YKL004W]. PMID 18296751, 9092515.
- ceramide-2' (C24) [Golgi] + 1-phosphatidyl-1D-myo-inositol (1-16:1, 2-18:1) [Golgi membrane] => inositol-P-ceramide B' (C24) [Golgi] + diglyceride (1-16:1, 2-18:1) [Golgi membrane]. IPC synthase (PI (1-16:1, 2-18:1) ceramide-2' (C24)) (EC 2.-.-.-), encoded by KEI1 [YDR367W] and AUR1 [YKL004W]. PMID 18296751, 9092515.
- ceramide-2' (C24) [Golgi] + 1-phosphatidyl-1D-myo-inositol (1-18:0, 2-18:1) [Golgi membrane] => inositol-P-ceramide B' (C24) [Golgi] + diglyceride (1-18:0, 2-18:1) [Golgi membrane]. IPC synthase (PI (1-18:0, 2-18:1) ceramide-2' (C24)) (EC 2.-.-.-), encoded by KEI1 [YDR367W] and AUR1 [YKL004W]. PMID 18296751, 9092515.
- ceramide-2' (C24) [Golgi] + 1-phosphatidyl-1D-myo-inositol (1-18:1, 2-18:1) [Golgi membrane] => inositol-P-ceramide B' (C24) [Golgi] + diglyceride (1-18:1, 2-18:1) [Golgi membrane]. IPC synthase (PI (1-18:1, 2-18:1) ceramide-2' (C24)) (EC 2.-.-.-), encoded by KEI1 [YDR367W] and AUR1 [YKL004W]. PMID 18296751, 9092515.
- ceramide-2' (C26) [Golgi] + 1-phosphatidyl-1D-myo-inositol (1-16:0, 2-16:1) [Golgi membrane] => inositol-P-ceramide B' (C26) [Golgi] + diglyceride (1-16:0, 2-16:1) [Golgi membrane]. IPC synthase (PI (1-16:0, 2-16:1) ceramide-2' (C26)) (EC 2.-.-.-), encoded by KEI1 [YDR367W] and AUR1 [YKL004W]. PMID 18296751, 9092515.
- GDP-alpha-D-mannose + inositol-P-ceramide B' (C26) => GDP + H+ + mannosylinositol phosphorylceramide B' (C26) in the Golgi. MIPC synthase (EC 2.-.-.-, 2.4.-.-), encoded by (CSG2 [YBR036C] and CSH1 [YBR161W]) or (CSG2 [YBR036C] and SUR1 [YPL057C]). PMID 12954640, 18296751. model.S(604,600) curated (PR #222)
- ceramide-2' (C26) [Golgi] + 1-phosphatidyl-1D-myo-inositol (1-16:1, 2-16:1) [Golgi membrane] => inositol-P-ceramide B' (C26) [Golgi] + diglyceride (1-16:1, 2-16:1) [Golgi membrane]. IPC synthase (PI (1-16:1, 2-16:1) ceramide-2' (C26)) (EC 2.-.-.-), encoded by KEI1 [YDR367W] and AUR1 [YKL004W]. PMID 18296751, 9092515.
- ceramide-2' (C26) [Golgi] + 1-phosphatidyl-1D-myo-inositol (1-18:0, 2-16:1) [Golgi membrane] => inositol-P-ceramide B' (C26) [Golgi] + diglyceride (1-18:0, 2-16:1) [Golgi membrane]. IPC synthase (PI (1-18:0, 2-16:1) ceramide-2' (C26)) (EC 2.-.-.-), encoded by KEI1 [YDR367W] and AUR1 [YKL004W]. PMID 18296751, 9092515.
- ceramide-2' (C26) [Golgi] + 1-phosphatidyl-1D-myo-inositol (1-18:1, 2-16:1) [Golgi membrane] => inositol-P-ceramide B' (C26) [Golgi] + diglyceride (1-18:1, 2-16:1) [Golgi membrane]. IPC synthase (PI (1-18:1, 2-16:1) ceramide-2' (C26)) (EC 2.-.-.-), encoded by KEI1 [YDR367W] and AUR1 [YKL004W]. PMID 18296751, 9092515.
- ceramide-2' (C26) [Golgi] + 1-phosphatidyl-1D-myo-inositol (1-16:0, 2-18:1) [Golgi membrane] => inositol-P-ceramide B' (C26) [Golgi] + diglyceride (1-16:0, 2-18:1) [Golgi membrane]. IPC synthase (PI (1-16:0, 2-18:1) ceramide-2' (C26)) (EC 2.-.-.-), encoded by KEI1 [YDR367W] and AUR1 [YKL004W]. PMID 18296751, 9092515.
- ceramide-2' (C26) [Golgi] + 1-phosphatidyl-1D-myo-inositol (1-16:1, 2-18:1) [Golgi membrane] => inositol-P-ceramide B' (C26) [Golgi] + diglyceride (1-16:1, 2-18:1) [Golgi membrane]. IPC synthase (PI (1-16:1, 2-18:1) ceramide-2' (C26)) (EC 2.-.-.-), encoded by KEI1 [YDR367W] and AUR1 [YKL004W]. PMID 18296751, 9092515.
- ceramide-2' (C26) [Golgi] + 1-phosphatidyl-1D-myo-inositol (1-18:0, 2-18:1) [Golgi membrane] => inositol-P-ceramide B' (C26) [Golgi] + diglyceride (1-18:0, 2-18:1) [Golgi membrane]. IPC synthase (PI (1-18:0, 2-18:1) ceramide-2' (C26)) (EC 2.-.-.-), encoded by KEI1 [YDR367W] and AUR1 [YKL004W]. PMID 18296751, 9092515.
- ceramide-2' (C26) [Golgi] + 1-phosphatidyl-1D-myo-inositol (1-18:1, 2-18:1) [Golgi membrane] => inositol-P-ceramide B' (C26) [Golgi] + diglyceride (1-18:1, 2-18:1) [Golgi membrane]. IPC synthase (PI (1-18:1, 2-18:1) ceramide-2' (C26)) (EC 2.-.-.-), encoded by KEI1 [YDR367W] and AUR1 [YKL004W]. PMID 18296751, 9092515.
- ceramide-2 (C24) [Golgi] + 1-phosphatidyl-1D-myo-inositol (1-16:0, 2-16:1) [Golgi membrane] => inositol-P-ceramide B (C24) [Golgi] + diglyceride (1-16:0, 2-16:1) [Golgi membrane]. IPC synthase (PI (1-16:0, 2-16:1) ceramide-2 (C24)) (EC 2.-.-.-), encoded by KEI1 [YDR367W] and AUR1 [YKL004W]. PMID 18296751, 9092515.
- GDP-alpha-D-mannose + inositol-P-ceramide B (C24) => GDP + H+ + mannosylinositol phosphorylceramide B (C24) in the Golgi. MIPC synthase (EC 2.-.-.-, 2.4.-.-), encoded by (CSG2 [YBR036C] and CSH1 [YBR161W]) or (CSG2 [YBR036C] and SUR1 [YPL057C]). PMID 12954640, 18296751. model.S(604,601) curated (PR #222)
- ceramide-2 (C24) [Golgi] + 1-phosphatidyl-1D-myo-inositol (1-16:1, 2-16:1) [Golgi membrane] => inositol-P-ceramide B (C24) [Golgi] + diglyceride (1-16:1, 2-16:1) [Golgi membrane]. IPC synthase (PI (1-16:1, 2-16:1) ceramide-2 (C24)) (EC 2.-.-.-), encoded by KEI1 [YDR367W] and AUR1 [YKL004W]. PMID 18296751, 9092515.
- ceramide-2 (C24) [Golgi] + 1-phosphatidyl-1D-myo-inositol (1-18:0, 2-16:1) [Golgi membrane] => inositol-P-ceramide B (C24) [Golgi] + diglyceride (1-18:0, 2-16:1) [Golgi membrane]. IPC synthase (PI (1-18:0, 2-16:1) ceramide-2 (C24)) (EC 2.-.-.-), encoded by KEI1 [YDR367W] and AUR1 [YKL004W]. PMID 18296751, 9092515.
- ceramide-2 (C24) [Golgi] + 1-phosphatidyl-1D-myo-inositol (1-18:1, 2-16:1) [Golgi membrane] => inositol-P-ceramide B (C24) [Golgi] + diglyceride (1-18:1, 2-16:1) [Golgi membrane]. IPC synthase (PI (1-18:1, 2-16:1) ceramide-2 (C24)) (EC 2.-.-.-), encoded by KEI1 [YDR367W] and AUR1 [YKL004W]. PMID 18296751, 9092515.
- ceramide-2 (C24) [Golgi] + 1-phosphatidyl-1D-myo-inositol (1-16:0, 2-18:1) [Golgi membrane] => inositol-P-ceramide B (C24) [Golgi] + diglyceride (1-16:0, 2-18:1) [Golgi membrane]. IPC synthase (PI (1-16:0, 2-18:1) ceramide-2 (C24)) (EC 2.-.-.-), encoded by KEI1 [YDR367W] and AUR1 [YKL004W]. PMID 18296751, 9092515.
- ceramide-2 (C24) [Golgi] + 1-phosphatidyl-1D-myo-inositol (1-16:1, 2-18:1) [Golgi membrane] => inositol-P-ceramide B (C24) [Golgi] + diglyceride (1-16:1, 2-18:1) [Golgi membrane]. IPC synthase (PI (1-16:1, 2-18:1) ceramide-2 (C24)) (EC 2.-.-.-), encoded by KEI1 [YDR367W] and AUR1 [YKL004W]. PMID 18296751, 9092515.
- ceramide-2 (C24) [Golgi] + 1-phosphatidyl-1D-myo-inositol (1-18:0, 2-18:1) [Golgi membrane] => inositol-P-ceramide B (C24) [Golgi] + diglyceride (1-18:0, 2-18:1) [Golgi membrane]. IPC synthase (PI (1-18:0, 2-18:1) ceramide-2 (C24)) (EC 2.-.-.-), encoded by KEI1 [YDR367W] and AUR1 [YKL004W]. PMID 18296751, 9092515.
- ceramide-2 (C24) [Golgi] + 1-phosphatidyl-1D-myo-inositol (1-18:1, 2-18:1) [Golgi membrane] => inositol-P-ceramide B (C24) [Golgi] + diglyceride (1-18:1, 2-18:1) [Golgi membrane]. IPC synthase (PI (1-18:1, 2-18:1) ceramide-2 (C24)) (EC 2.-.-.-), encoded by KEI1 [YDR367W] and AUR1 [YKL004W]. PMID 18296751, 9092515.
- ceramide-2 (C26) [Golgi] + 1-phosphatidyl-1D-myo-inositol (1-16:0, 2-16:1) [Golgi membrane] => inositol-P-ceramide B (C26) [Golgi] + diglyceride (1-16:0, 2-16:1) [Golgi membrane]. IPC synthase (PI (1-16:0, 2-16:1) ceramide-2 (C26)) (EC 2.-.-.-), encoded by KEI1 [YDR367W] and AUR1 [YKL004W]. PMID 18296751, 9092515.
- GDP-alpha-D-mannose + inositol-P-ceramide B (C26) => GDP + H+ + mannosylinositol phosphorylceramide B (C26) in the Golgi. MIPC synthase (EC 2.-.-.-, 2.4.-.-), encoded by (CSG2 [YBR036C] and CSH1 [YBR161W]) or (CSG2 [YBR036C] and SUR1 [YPL057C]). PMID 12954640, 18296751. model.S(604,602) curated (PR #222)
- ceramide-2 (C26) [Golgi] + 1-phosphatidyl-1D-myo-inositol (1-16:1, 2-16:1) [Golgi membrane] => inositol-P-ceramide B (C26) [Golgi] + diglyceride (1-16:1, 2-16:1) [Golgi membrane]. IPC synthase (PI (1-16:1, 2-16:1) ceramide-2 (C26)) (EC 2.-.-.-), encoded by KEI1 [YDR367W] and AUR1 [YKL004W]. PMID 18296751, 9092515.
- ceramide-2 (C26) [Golgi] + 1-phosphatidyl-1D-myo-inositol (1-18:0, 2-16:1) [Golgi membrane] => inositol-P-ceramide B (C26) [Golgi] + diglyceride (1-18:0, 2-16:1) [Golgi membrane]. IPC synthase (PI (1-18:0, 2-16:1) ceramide-2 (C26)) (EC 2.-.-.-), encoded by KEI1 [YDR367W] and AUR1 [YKL004W]. PMID 18296751, 9092515.
- ceramide-2 (C26) [Golgi] + 1-phosphatidyl-1D-myo-inositol (1-18:1, 2-16:1) [Golgi membrane] => inositol-P-ceramide B (C26) [Golgi] + diglyceride (1-18:1, 2-16:1) [Golgi membrane]. IPC synthase (PI (1-18:1, 2-16:1) ceramide-2 (C26)) (EC 2.-.-.-), encoded by KEI1 [YDR367W] and AUR1 [YKL004W]. PMID 18296751, 9092515.
- ceramide-2 (C26) [Golgi] + 1-phosphatidyl-1D-myo-inositol (1-16:0, 2-18:1) [Golgi membrane] => inositol-P-ceramide B (C26) [Golgi] + diglyceride (1-16:0, 2-18:1) [Golgi membrane]. IPC synthase (PI (1-16:0, 2-18:1) ceramide-2 (C26)) (EC 2.-.-.-), encoded by KEI1 [YDR367W] and AUR1 [YKL004W]. PMID 18296751, 9092515.
- ceramide-2 (C26) [Golgi] + 1-phosphatidyl-1D-myo-inositol (1-16:1, 2-18:1) [Golgi membrane] => inositol-P-ceramide B (C26) [Golgi] + diglyceride (1-16:1, 2-18:1) [Golgi membrane]. IPC synthase (PI (1-16:1, 2-18:1) ceramide-2 (C26)) (EC 2.-.-.-), encoded by KEI1 [YDR367W] and AUR1 [YKL004W]. PMID 18296751, 9092515.
- ceramide-2 (C26) [Golgi] + 1-phosphatidyl-1D-myo-inositol (1-18:0, 2-18:1) [Golgi membrane] => inositol-P-ceramide B (C26) [Golgi] + diglyceride (1-18:0, 2-18:1) [Golgi membrane]. IPC synthase (PI (1-18:0, 2-18:1) ceramide-2 (C26)) (EC 2.-.-.-), encoded by KEI1 [YDR367W] and AUR1 [YKL004W]. PMID 18296751, 9092515.
- ceramide-2 (C26) [Golgi] + 1-phosphatidyl-1D-myo-inositol (1-18:1, 2-18:1) [Golgi membrane] => inositol-P-ceramide B (C26) [Golgi] + diglyceride (1-18:1, 2-18:1) [Golgi membrane]. IPC synthase (PI (1-18:1, 2-18:1) ceramide-2 (C26)) (EC 2.-.-.-), encoded by KEI1 [YDR367W] and AUR1 [YKL004W]. PMID 18296751, 9092515.
- ceramide-3 (C24) [Golgi] + 1-phosphatidyl-1D-myo-inositol (1-16:0, 2-16:1) [Golgi membrane] => inositol-P-ceramide C (C24) [Golgi] + diglyceride (1-16:0, 2-16:1) [Golgi membrane]. IPC synthase (PI (1-16:0, 2-16:1) ceramide-3 (C24)) (EC 2.-.-.-), encoded by KEI1 [YDR367W] and AUR1 [YKL004W]. PMID 18296751, 9092515.
- GDP-alpha-D-mannose + inositol-P-ceramide C (C24) => GDP + H+ + mannosylinositol phosphorylceramide C (C24) in the Golgi. MIPC synthase (EC 2.-.-.-, 2.4.-.-), encoded by (CSG2 [YBR036C] and CSH1 [YBR161W]) or (CSG2 [YBR036C] and SUR1 [YPL057C]). PMID 12954640, 18296751. model.S(604,603) curated (PR #222)
- ceramide-3 (C24) [Golgi] + 1-phosphatidyl-1D-myo-inositol (1-16:1, 2-16:1) [Golgi membrane] => inositol-P-ceramide C (C24) [Golgi] + diglyceride (1-16:1, 2-16:1) [Golgi membrane]. IPC synthase (PI (1-16:1, 2-16:1) ceramide-3 (C24)) (EC 2.-.-.-), encoded by KEI1 [YDR367W] and AUR1 [YKL004W]. PMID 18296751, 9092515.
- ceramide-3 (C24) [Golgi] + 1-phosphatidyl-1D-myo-inositol (1-18:0, 2-16:1) [Golgi membrane] => inositol-P-ceramide C (C24) [Golgi] + diglyceride (1-18:0, 2-16:1) [Golgi membrane]. IPC synthase (PI (1-18:0, 2-16:1) ceramide-3 (C24)) (EC 2.-.-.-), encoded by KEI1 [YDR367W] and AUR1 [YKL004W]. PMID 18296751, 9092515.
- ceramide-3 (C24) [Golgi] + 1-phosphatidyl-1D-myo-inositol (1-18:1, 2-16:1) [Golgi membrane] => inositol-P-ceramide C (C24) [Golgi] + diglyceride (1-18:1, 2-16:1) [Golgi membrane]. IPC synthase (PI (1-18:1, 2-16:1) ceramide-3 (C24)) (EC 2.-.-.-), encoded by KEI1 [YDR367W] and AUR1 [YKL004W]. PMID 18296751, 9092515.
- ceramide-3 (C24) [Golgi] + 1-phosphatidyl-1D-myo-inositol (1-16:0, 2-18:1) [Golgi membrane] => inositol-P-ceramide C (C24) [Golgi] + diglyceride (1-16:0, 2-18:1) [Golgi membrane]. IPC synthase (PI (1-16:0, 2-18:1) ceramide-3 (C24)) (EC 2.-.-.-), encoded by KEI1 [YDR367W] and AUR1 [YKL004W]. PMID 18296751, 9092515.
- ceramide-3 (C24) [Golgi] + 1-phosphatidyl-1D-myo-inositol (1-16:1, 2-18:1) [Golgi membrane] => inositol-P-ceramide C (C24) [Golgi] + diglyceride (1-16:1, 2-18:1) [Golgi membrane]. IPC synthase (PI (1-16:1, 2-18:1) ceramide-3 (C24)) (EC 2.-.-.-), encoded by KEI1 [YDR367W] and AUR1 [YKL004W]. PMID 18296751, 9092515.
- ceramide-3 (C24) [Golgi] + 1-phosphatidyl-1D-myo-inositol (1-18:0, 2-18:1) [Golgi membrane] => inositol-P-ceramide C (C24) [Golgi] + diglyceride (1-18:0, 2-18:1) [Golgi membrane]. IPC synthase (PI (1-18:0, 2-18:1) ceramide-3 (C24)) (EC 2.-.-.-), encoded by KEI1 [YDR367W] and AUR1 [YKL004W]. PMID 18296751, 9092515.
- ceramide-3 (C24) [Golgi] + 1-phosphatidyl-1D-myo-inositol (1-18:1, 2-18:1) [Golgi membrane] => inositol-P-ceramide C (C24) [Golgi] + diglyceride (1-18:1, 2-18:1) [Golgi membrane]. IPC synthase (PI (1-18:1, 2-18:1) ceramide-3 (C24)) (EC 2.-.-.-), encoded by KEI1 [YDR367W] and AUR1 [YKL004W]. PMID 18296751, 9092515.
- ceramide-3 (C26) [Golgi] + 1-phosphatidyl-1D-myo-inositol (1-16:0, 2-16:1) [Golgi membrane] => inositol-P-ceramide C (C26) [Golgi] + diglyceride (1-16:0, 2-16:1) [Golgi membrane]. IPC synthase (PI (1-16:0, 2-16:1) ceramide-3 (C26)) (EC 2.-.-.-), encoded by KEI1 [YDR367W] and AUR1 [YKL004W]. PMID 18296751, 9092515.
- GDP-alpha-D-mannose + inositol-P-ceramide C (C26) => GDP + H+ + mannosylinositol phosphorylceramide C (C26) in the Golgi. MIPC synthase (EC 2.-.-.-, 2.4.-.-), encoded by (CSG2 [YBR036C] and CSH1 [YBR161W]) or (CSG2 [YBR036C] and SUR1 [YPL057C]). PMID 12954640, 18296751. model.S(604,604) curated (PR #222)
- ceramide-3 (C26) [Golgi] + 1-phosphatidyl-1D-myo-inositol (1-16:1, 2-16:1) [Golgi membrane] => inositol-P-ceramide C (C26) [Golgi] + diglyceride (1-16:1, 2-16:1) [Golgi membrane]. IPC synthase (PI (1-16:1, 2-16:1) ceramide-3 (C26)) (EC 2.-.-.-), encoded by KEI1 [YDR367W] and AUR1 [YKL004W]. PMID 18296751, 9092515.
- ceramide-3 (C26) [Golgi] + 1-phosphatidyl-1D-myo-inositol (1-18:0, 2-16:1) [Golgi membrane] => inositol-P-ceramide C (C26) [Golgi] + diglyceride (1-18:0, 2-16:1) [Golgi membrane]. IPC synthase (PI (1-18:0, 2-16:1) ceramide-3 (C26)) (EC 2.-.-.-), encoded by KEI1 [YDR367W] and AUR1 [YKL004W]. PMID 18296751, 9092515.
- ceramide-3 (C26) [Golgi] + 1-phosphatidyl-1D-myo-inositol (1-18:1, 2-16:1) [Golgi membrane] => inositol-P-ceramide C (C26) [Golgi] + diglyceride (1-18:1, 2-16:1) [Golgi membrane]. IPC synthase (PI (1-18:1, 2-16:1) ceramide-3 (C26)) (EC 2.-.-.-), encoded by KEI1 [YDR367W] and AUR1 [YKL004W]. PMID 18296751, 9092515.
- ceramide-3 (C26) [Golgi] + 1-phosphatidyl-1D-myo-inositol (1-16:0, 2-18:1) [Golgi membrane] => inositol-P-ceramide C (C26) [Golgi] + diglyceride (1-16:0, 2-18:1) [Golgi membrane]. IPC synthase (PI (1-16:0, 2-18:1) ceramide-3 (C26)) (EC 2.-.-.-), encoded by KEI1 [YDR367W] and AUR1 [YKL004W]. PMID 18296751, 9092515.
- ceramide-3 (C26) [Golgi] + 1-phosphatidyl-1D-myo-inositol (1-16:1, 2-18:1) [Golgi membrane] => inositol-P-ceramide C (C26) [Golgi] + diglyceride (1-16:1, 2-18:1) [Golgi membrane]. IPC synthase (PI (1-16:1, 2-18:1) ceramide-3 (C26)) (EC 2.-.-.-), encoded by KEI1 [YDR367W] and AUR1 [YKL004W]. PMID 18296751, 9092515.
- ceramide-3 (C26) [Golgi] + 1-phosphatidyl-1D-myo-inositol (1-18:0, 2-18:1) [Golgi membrane] => inositol-P-ceramide C (C26) [Golgi] + diglyceride (1-18:0, 2-18:1) [Golgi membrane]. IPC synthase (PI (1-18:0, 2-18:1) ceramide-3 (C26)) (EC 2.-.-.-), encoded by KEI1 [YDR367W] and AUR1 [YKL004W]. PMID 18296751, 9092515.
- ceramide-3 (C26) [Golgi] + 1-phosphatidyl-1D-myo-inositol (1-18:1, 2-18:1) [Golgi membrane] => inositol-P-ceramide C (C26) [Golgi] + diglyceride (1-18:1, 2-18:1) [Golgi membrane]. IPC synthase (PI (1-18:1, 2-18:1) ceramide-3 (C26)) (EC 2.-.-.-), encoded by KEI1 [YDR367W] and AUR1 [YKL004W]. PMID 18296751, 9092515.
- ceramide-4 (C24) [Golgi] + 1-phosphatidyl-1D-myo-inositol (1-16:0, 2-16:1) [Golgi membrane] => inositol-P-ceramide D (C24) [Golgi] + diglyceride (1-16:0, 2-16:1) [Golgi membrane]. IPC synthase (PI (1-16:0, 2-16:1) ceramide-4 (C24)) (EC 2.-.-.-), encoded by KEI1 [YDR367W] and AUR1 [YKL004W]. PMID 18296751, 9092515.
- GDP-alpha-D-mannose + inositol-P-ceramide D (C24) => GDP + H+ + mannosylinositol phosphorylceramide D (C24) in the Golgi. MIPC synthase (EC 2.-.-.-, 2.4.-.-), encoded by (CSG2 [YBR036C] and CSH1 [YBR161W]) or (CSG2 [YBR036C] and SUR1 [YPL057C]). PMID 12954640, 18296751. model.S(604,605) curated (PR #222)
- ceramide-4 (C24) [Golgi] + 1-phosphatidyl-1D-myo-inositol (1-16:1, 2-16:1) [Golgi membrane] => inositol-P-ceramide D (C24) [Golgi] + diglyceride (1-16:1, 2-16:1) [Golgi membrane]. IPC synthase (PI (1-16:1, 2-16:1) ceramide-4 (C24)) (EC 2.-.-.-), encoded by KEI1 [YDR367W] and AUR1 [YKL004W]. PMID 18296751, 9092515.
- ceramide-4 (C24) [Golgi] + 1-phosphatidyl-1D-myo-inositol (1-18:0, 2-16:1) [Golgi membrane] => inositol-P-ceramide D (C24) [Golgi] + diglyceride (1-18:0, 2-16:1) [Golgi membrane]. IPC synthase (PI (1-18:0, 2-16:1) ceramide-4 (C24)) (EC 2.-.-.-), encoded by KEI1 [YDR367W] and AUR1 [YKL004W]. PMID 18296751, 9092515.
- ceramide-4 (C24) [Golgi] + 1-phosphatidyl-1D-myo-inositol (1-18:1, 2-16:1) [Golgi membrane] => inositol-P-ceramide D (C24) [Golgi] + diglyceride (1-18:1, 2-16:1) [Golgi membrane]. IPC synthase (PI (1-18:1, 2-16:1) ceramide-4 (C24)) (EC 2.-.-.-), encoded by KEI1 [YDR367W] and AUR1 [YKL004W]. PMID 18296751, 9092515.
- ceramide-4 (C24) [Golgi] + 1-phosphatidyl-1D-myo-inositol (1-16:0, 2-18:1) [Golgi membrane] => inositol-P-ceramide D (C24) [Golgi] + diglyceride (1-16:0, 2-18:1) [Golgi membrane]. IPC synthase (PI (1-16:0, 2-18:1) ceramide-4 (C24)) (EC 2.-.-.-), encoded by KEI1 [YDR367W] and AUR1 [YKL004W]. PMID 18296751, 9092515.
- ceramide-4 (C24) [Golgi] + 1-phosphatidyl-1D-myo-inositol (1-16:1, 2-18:1) [Golgi membrane] => inositol-P-ceramide D (C24) [Golgi] + diglyceride (1-16:1, 2-18:1) [Golgi membrane]. IPC synthase (PI (1-16:1, 2-18:1) ceramide-4 (C24)) (EC 2.-.-.-), encoded by KEI1 [YDR367W] and AUR1 [YKL004W]. PMID 18296751, 9092515.
- ceramide-4 (C24) [Golgi] + 1-phosphatidyl-1D-myo-inositol (1-18:0, 2-18:1) [Golgi membrane] => inositol-P-ceramide D (C24) [Golgi] + diglyceride (1-18:0, 2-18:1) [Golgi membrane]. IPC synthase (PI (1-18:0, 2-18:1) ceramide-4 (C24)) (EC 2.-.-.-), encoded by KEI1 [YDR367W] and AUR1 [YKL004W]. PMID 18296751, 9092515.
- ceramide-4 (C24) [Golgi] + 1-phosphatidyl-1D-myo-inositol (1-18:1, 2-18:1) [Golgi membrane] => inositol-P-ceramide D (C24) [Golgi] + diglyceride (1-18:1, 2-18:1) [Golgi membrane]. IPC synthase (PI (1-18:1, 2-18:1) ceramide-4 (C24)) (EC 2.-.-.-), encoded by KEI1 [YDR367W] and AUR1 [YKL004W]. PMID 18296751, 9092515.
- ceramide-4 (C26) [Golgi] + 1-phosphatidyl-1D-myo-inositol (1-16:0, 2-16:1) [Golgi membrane] => inositol-P-ceramide D (C26) [Golgi] + diglyceride (1-16:0, 2-16:1) [Golgi membrane]. IPC synthase (PI (1-16:0, 2-16:1) ceramide-4 (C26)) (EC 2.-.-.-), encoded by KEI1 [YDR367W] and AUR1 [YKL004W]. PMID 18296751, 9092515.
- GDP-alpha-D-mannose + inositol-P-ceramide D (C26) => GDP + H+ + mannosylinositol phosphorylceramide D (C26) in the Golgi. MIPC synthase (EC 2.-.-.-, 2.4.-.-), encoded by (CSG2 [YBR036C] and CSH1 [YBR161W]) or (CSG2 [YBR036C] and SUR1 [YPL057C]). PMID 12954640, 18296751. model.S(604,606) curated (PR #222)
- ceramide-4 (C26) [Golgi] + 1-phosphatidyl-1D-myo-inositol (1-16:1, 2-16:1) [Golgi membrane] => inositol-P-ceramide D (C26) [Golgi] + diglyceride (1-16:1, 2-16:1) [Golgi membrane]. IPC synthase (PI (1-16:1, 2-16:1) ceramide-4 (C26)) (EC 2.-.-.-), encoded by KEI1 [YDR367W] and AUR1 [YKL004W]. PMID 18296751, 9092515.
- ceramide-4 (C26) [Golgi] + 1-phosphatidyl-1D-myo-inositol (1-18:0, 2-16:1) [Golgi membrane] => inositol-P-ceramide D (C26) [Golgi] + diglyceride (1-18:0, 2-16:1) [Golgi membrane]. IPC synthase (PI (1-18:0, 2-16:1) ceramide-4 (C26)) (EC 2.-.-.-), encoded by KEI1 [YDR367W] and AUR1 [YKL004W]. PMID 18296751, 9092515.
- ceramide-4 (C26) [Golgi] + 1-phosphatidyl-1D-myo-inositol (1-18:1, 2-16:1) [Golgi membrane] => inositol-P-ceramide D (C26) [Golgi] + diglyceride (1-18:1, 2-16:1) [Golgi membrane]. IPC synthase (PI (1-18:1, 2-16:1) ceramide-4 (C26)) (EC 2.-.-.-), encoded by KEI1 [YDR367W] and AUR1 [YKL004W]. PMID 18296751, 9092515.
- ceramide-4 (C26) [Golgi] + 1-phosphatidyl-1D-myo-inositol (1-16:0, 2-18:1) [Golgi membrane] => inositol-P-ceramide D (C26) [Golgi] + diglyceride (1-16:0, 2-18:1) [Golgi membrane]. IPC synthase (PI (1-16:0, 2-18:1) ceramide-4 (C26)) (EC 2.-.-.-), encoded by KEI1 [YDR367W] and AUR1 [YKL004W]. PMID 18296751, 9092515.
- ceramide-4 (C26) [Golgi] + 1-phosphatidyl-1D-myo-inositol (1-16:1, 2-18:1) [Golgi membrane] => inositol-P-ceramide D (C26) [Golgi] + diglyceride (1-16:1, 2-18:1) [Golgi membrane]. IPC synthase (PI (1-16:1, 2-18:1) ceramide-4 (C26)) (EC 2.-.-.-), encoded by KEI1 [YDR367W] and AUR1 [YKL004W]. PMID 18296751, 9092515.
- ceramide-4 (C26) [Golgi] + 1-phosphatidyl-1D-myo-inositol (1-18:0, 2-18:1) [Golgi membrane] => inositol-P-ceramide D (C26) [Golgi] + diglyceride (1-18:0, 2-18:1) [Golgi membrane]. IPC synthase (PI (1-18:0, 2-18:1) ceramide-4 (C26)) (EC 2.-.-.-), encoded by KEI1 [YDR367W] and AUR1 [YKL004W]. PMID 18296751, 9092515.
- ceramide-4 (C26) [Golgi] + 1-phosphatidyl-1D-myo-inositol (1-18:1, 2-18:1) [Golgi membrane] => inositol-P-ceramide D (C26) [Golgi] + diglyceride (1-18:1, 2-18:1) [Golgi membrane]. IPC synthase (PI (1-18:1, 2-18:1) ceramide-4 (C26)) (EC 2.-.-.-), encoded by KEI1 [YDR367W] and AUR1 [YKL004W]. PMID 18296751, 9092515.

Genes: CSG2, CSH1, SUR1, KEI1, AUR1